One subsystem of output_orthofinder_from_IAI1 (PaulineGHG/aucomana), a genome-scale metabolic model of an organism or community that the file does not name: 3 reactions and 3 genes.

- L-aspartate + dioxygen -> H+ + 2-iminosuccinate + hydrogen peroxide in the cytosol. quinolinate synthase, L-aspartate oxidase (B protein) subunit, encoded by EC042_2778.
- 2-iminosuccinate + glycerone phosphate -> quinolinate + 2 H2O + phosphate in the cytosol. quinolinate synthase, subunit A, encoded by EC042_0770.
- 5-phospho-α-D-ribose 1-diphosphate + quinolinate + 2 H+ -> CO2 + β-nicotinate D-ribonucleotide + diphosphate in the cytosol. quinolinate phosphoribosyltransferase, encoded by EC042_0108.

Genes: EC042_2778, EC042_0770, EC042_0108

Subsystem: superpathway of nicotine biosynthesis